Path2Models BMID000000141141: Ascorbate and aldarate metabolism
Organism: Agrobacterium radiobacter (strain K84 / ATCC BAA-868)
8 reactions and 27 genes.
The model assigns no subsystems; reactions are grouped by the KEGG pathway of their KEGG reaction, so a group may be only a fragment of its pathway. Arrows are two-way because the pipeline did not curate directions.

reaction | equation | compartment | EC | gene rule | PMID
MNXR165_i: ATP:3-dehydro-L-gulonate 6-phosphotransferase | H(+) + 3-dehydro-L-gulonate 6-phosphate + ADP <-> ATP + 3-dehydro-L-gulonate | intracellular | 2.7.1.53 | Arad_7469 or Arad_8607 | -
MNXR7639_i: 5-Dehydro-4-deoxy-D-glucarate hydro-lyase (decarboxylating) | H(+) + 5-dehydro-4-deoxy-D-glucarate(2-) <-> CO(2) + H2O + 2,5-dioxopentanoate | intracellular | 4.2.1.41 | Arad_9704 or MetaCyc_GHU8_5969_MONOMER | -
MNXR5727_i: 2,5-dioxopentanoate:NADP+ 5-oxidoreductase | H2O + NADP(+) + 2,5-dioxopentanoate <-> 2 H(+) + 2-oxoglutarate + NADPH | intracellular | 1.2.1.-, 1.2.1.26, 1.2.1.3 | Arad_12216 or Arad_3352 or Arad_4484 or Arad_7022 or Arad_7039 or Arad_8238 or Arad_9168 or Arad_9724 or MetaCyc_GHU8_6353_MONOMER | -
MNXR5652_i: L-Gulono-1,4-lactone lactonohydrolase | H2O + L-gulono-1,4-lactone <-> H(+) + L-gulonate | intracellular | 3.1.1.17, 3.1.1.25 | Arad_0839 or Arad_8419 or Arad_9676 or MetaCyc_GHU8_6486_MONOMER or MetaCyc_GHU8_4973_MONOMER or MetaCyc_GHU8_5945_MONOMER or MetaCyc_GHU8_860_MONOMER | -
MNXR4588_i: L-ribulose-5-phosphate 4-epimerase | D-xylulose 5-phosphate(2-) <-> L-ribulose 5-phosphate(2-) | intracellular | 5.1.3.4 | - | -
MNXR24865_i: UDP-glucose:NAD+ 6-oxidoreductase | H2O + UDP-D-glucose(2-) + 2 NAD(+) <-> 3 H(+) + 2 NADH(2-) + UDP-alpha-D-glucuronate(3-) | intracellular | 1.1.1.22 | Arad_3519 or Arad_7616 or MetaCyc_GHU8_4340_MONOMER or MetaCyc_GHU8_2728_MONOMER or MetaCyc_GHU8_3714_MONOMER | -
MNXR26808_i: L-galactose:NAD+ 1-oxidoreductase | H(+) + NADH(2-) + L-galactono-1,4-lactone <-> L-galactopyranose + NAD(+) | intracellular | 1.1.1.122, 1.1.1.316 | Arad_9552 or Arad_9839 | -
MNXR31570_i: D-Glucuronolactone:NAD+ oxidoreductase | 3 H(+) + NADH(2-) + D-glucarate <-> D-glucurono-6,3-lactone + 2 H2O + NAD(+) | intracellular | 1.2.1.3 | Arad_12216 or Arad_3352 or Arad_4484 or Arad_7022 or Arad_7039 or Arad_8238 or Arad_9168 or Arad_9724 | -